The Consensus Genome-Scale Metabolic Model of Yeast (hongzhonglu/digital_cell_course): Sphingoglycolipid metabolism (part 1 of 2)
Organism: Saccharomyces cerevisiae S288C
160 reactions and 3 genes.

1. inositolphosphotransferase (PI (1-16:0, 2-16:1) MIPC-A (C24)) (r_3348), EC 2.-.-.-
   mannosylinositol phosphorylceramide A (C24) [Golgi] + 1-phosphatidyl-1D-myo-inositol (1-16:0, 2-16:1) [Golgi membrane] => inositol phosphomannosylinositol phosphoceramide A (C24) [Golgi] + diglyceride (1-16:0, 2-16:1) [Golgi membrane]
   Genes: IPT1
   Evidence: PMID 18296751, 9368028

2. inositolphosphotransferase (PI (1-16:1, 2-16:1) MIPC-A (C24)) (r_3349), EC 2.-.-.-
   mannosylinositol phosphorylceramide A (C24) [Golgi] + 1-phosphatidyl-1D-myo-inositol (1-16:1, 2-16:1) [Golgi membrane] => inositol phosphomannosylinositol phosphoceramide A (C24) [Golgi] + diglyceride (1-16:1, 2-16:1) [Golgi membrane]
   Genes: IPT1
   Evidence: PMID 18296751, 9368028

3. inositolphosphotransferase (PI (1-18:0, 2-16:1) MIPC-A (C24)) (r_3350), EC 2.-.-.-
   mannosylinositol phosphorylceramide A (C24) [Golgi] + 1-phosphatidyl-1D-myo-inositol (1-18:0, 2-16:1) [Golgi membrane] => inositol phosphomannosylinositol phosphoceramide A (C24) [Golgi] + diglyceride (1-18:0, 2-16:1) [Golgi membrane]
   Genes: IPT1
   Evidence: PMID 18296751, 9368028

4. inositolphosphotransferase (PI (1-18:1, 2-16:1) MIPC-A (C24)) (r_3351), EC 2.-.-.-
   mannosylinositol phosphorylceramide A (C24) [Golgi] + 1-phosphatidyl-1D-myo-inositol (1-18:1, 2-16:1) [Golgi membrane] => inositol phosphomannosylinositol phosphoceramide A (C24) [Golgi] + diglyceride (1-18:1, 2-16:1) [Golgi membrane]
   Genes: IPT1
   Evidence: PMID 18296751, 9368028

5. inositolphosphotransferase (PI (1-16:0, 2-18:1) MIPC-A (C24)) (r_3352), EC 2.-.-.-
   mannosylinositol phosphorylceramide A (C24) [Golgi] + 1-phosphatidyl-1D-myo-inositol (1-16:0, 2-18:1) [Golgi membrane] => inositol phosphomannosylinositol phosphoceramide A (C24) [Golgi] + diglyceride (1-16:0, 2-18:1) [Golgi membrane]
   Genes: IPT1
   Evidence: PMID 18296751, 9368028

6. inositolphosphotransferase (PI (1-16:1, 2-18:1) MIPC-A (C24)) (r_3353), EC 2.-.-.-
   mannosylinositol phosphorylceramide A (C24) [Golgi] + 1-phosphatidyl-1D-myo-inositol (1-16:1, 2-18:1) [Golgi membrane] => inositol phosphomannosylinositol phosphoceramide A (C24) [Golgi] + diglyceride (1-16:1, 2-18:1) [Golgi membrane]
   Genes: IPT1
   Evidence: PMID 18296751, 9368028

7. inositolphosphotransferase (PI (1-18:0, 2-18:1) MIPC-A (C24)) (r_3354), EC 2.-.-.-
   mannosylinositol phosphorylceramide A (C24) [Golgi] + 1-phosphatidyl-1D-myo-inositol (1-18:0, 2-18:1) [Golgi membrane] => inositol phosphomannosylinositol phosphoceramide A (C24) [Golgi] + diglyceride (1-18:0, 2-18:1) [Golgi membrane]
   Genes: IPT1
   Evidence: PMID 18296751, 9368028

8. inositolphosphotransferase (PI (1-18:1, 2-18:1) MIPC-A (C24)) (r_3355), EC 2.-.-.-
   mannosylinositol phosphorylceramide A (C24) [Golgi] + 1-phosphatidyl-1D-myo-inositol (1-18:1, 2-18:1) [Golgi membrane] => inositol phosphomannosylinositol phosphoceramide A (C24) [Golgi] + diglyceride (1-18:1, 2-18:1) [Golgi membrane]
   Genes: IPT1
   Evidence: PMID 18296751, 9368028

9. inositolphosphotransferase (PI (1-16:0, 2-16:1) MIPC-A (C26)) (r_3356), EC 2.-.-.-
   mannosylinositol phosphorylceramide A (C26) [Golgi] + 1-phosphatidyl-1D-myo-inositol (1-16:0, 2-16:1) [Golgi membrane] => inositol phosphomannosylinositol phosphoceramide A (C26) [Golgi] + diglyceride (1-16:0, 2-16:1) [Golgi membrane]
   Genes: IPT1
   Evidence: PMID 18296751, 9368028

10. inositolphosphotransferase (PI (1-16:1, 2-16:1) MIPC-A (C26)) (r_3357), EC 2.-.-.-
   mannosylinositol phosphorylceramide A (C26) [Golgi] + 1-phosphatidyl-1D-myo-inositol (1-16:1, 2-16:1) [Golgi membrane] => inositol phosphomannosylinositol phosphoceramide A (C26) [Golgi] + diglyceride (1-16:1, 2-16:1) [Golgi membrane]
   Genes: IPT1
   Evidence: PMID 18296751, 9368028

11. inositolphosphotransferase (PI (1-18:0, 2-16:1) MIPC-A (C26)) (r_3358), EC 2.-.-.-
   mannosylinositol phosphorylceramide A (C26) [Golgi] + 1-phosphatidyl-1D-myo-inositol (1-18:0, 2-16:1) [Golgi membrane] => inositol phosphomannosylinositol phosphoceramide A (C26) [Golgi] + diglyceride (1-18:0, 2-16:1) [Golgi membrane]
   Genes: IPT1
   Evidence: PMID 18296751, 9368028

12. inositolphosphotransferase (PI (1-18:1, 2-16:1) MIPC-A (C26)) (r_3359), EC 2.-.-.-
   mannosylinositol phosphorylceramide A (C26) [Golgi] + 1-phosphatidyl-1D-myo-inositol (1-18:1, 2-16:1) [Golgi membrane] => inositol phosphomannosylinositol phosphoceramide A (C26) [Golgi] + diglyceride (1-18:1, 2-16:1) [Golgi membrane]
   Genes: IPT1
   Evidence: PMID 18296751, 9368028

13. inositolphosphotransferase (PI (1-16:0, 2-18:1) MIPC-A (C26)) (r_3360), EC 2.-.-.-
   mannosylinositol phosphorylceramide A (C26) [Golgi] + 1-phosphatidyl-1D-myo-inositol (1-16:0, 2-18:1) [Golgi membrane] => inositol phosphomannosylinositol phosphoceramide A (C26) [Golgi] + diglyceride (1-16:0, 2-18:1) [Golgi membrane]
   Genes: IPT1
   Evidence: PMID 18296751, 9368028

14. inositolphosphotransferase (PI (1-16:1, 2-18:1) MIPC-A (C26)) (r_3361), EC 2.-.-.-
   mannosylinositol phosphorylceramide A (C26) [Golgi] + 1-phosphatidyl-1D-myo-inositol (1-16:1, 2-18:1) [Golgi membrane] => inositol phosphomannosylinositol phosphoceramide A (C26) [Golgi] + diglyceride (1-16:1, 2-18:1) [Golgi membrane]
   Genes: IPT1
   Evidence: PMID 18296751, 9368028

15. inositolphosphotransferase (PI (1-18:0, 2-18:1) MIPC-A (C26)) (r_3362), EC 2.-.-.-
   mannosylinositol phosphorylceramide A (C26) [Golgi] + 1-phosphatidyl-1D-myo-inositol (1-18:0, 2-18:1) [Golgi membrane] => inositol phosphomannosylinositol phosphoceramide A (C26) [Golgi] + diglyceride (1-18:0, 2-18:1) [Golgi membrane]
   Genes: IPT1
   Evidence: PMID 18296751, 9368028

16. inositolphosphotransferase (PI (1-18:1, 2-18:1) MIPC-A (C26)) (r_3363), EC 2.-.-.-
   mannosylinositol phosphorylceramide A (C26) [Golgi] + 1-phosphatidyl-1D-myo-inositol (1-18:1, 2-18:1) [Golgi membrane] => inositol phosphomannosylinositol phosphoceramide A (C26) [Golgi] + diglyceride (1-18:1, 2-18:1) [Golgi membrane]
   Genes: IPT1
   Evidence: PMID 18296751, 9368028

17. inositolphosphotransferase (PI (1-16:0, 2-16:1) MIPC-B' (C24)) (r_3364), EC 2.-.-.-
   mannosylinositol phosphorylceramide B' (C24) [Golgi] + 1-phosphatidyl-1D-myo-inositol (1-16:0, 2-16:1) [Golgi membrane] => inositol phosphomannosylinositol phosphoceramide B' (C24) [Golgi] + diglyceride (1-16:0, 2-16:1) [Golgi membrane]
   Genes: IPT1
   Evidence: PMID 18296751, 9368028

18. inositolphosphotransferase (PI (1-16:1, 2-16:1) MIPC-B' (C24)) (r_3365), EC 2.-.-.-
   mannosylinositol phosphorylceramide B' (C24) [Golgi] + 1-phosphatidyl-1D-myo-inositol (1-16:1, 2-16:1) [Golgi membrane] => inositol phosphomannosylinositol phosphoceramide B' (C24) [Golgi] + diglyceride (1-16:1, 2-16:1) [Golgi membrane]
   Genes: IPT1
   Evidence: PMID 18296751, 9368028

19. inositolphosphotransferase (PI (1-18:0, 2-16:1) MIPC-B' (C24)) (r_3366), EC 2.-.-.-
   mannosylinositol phosphorylceramide B' (C24) [Golgi] + 1-phosphatidyl-1D-myo-inositol (1-18:0, 2-16:1) [Golgi membrane] => inositol phosphomannosylinositol phosphoceramide B' (C24) [Golgi] + diglyceride (1-18:0, 2-16:1) [Golgi membrane]
   Genes: IPT1
   Evidence: PMID 18296751, 9368028

20. inositolphosphotransferase (PI (1-18:1, 2-16:1) MIPC-B' (C24)) (r_3367), EC 2.-.-.-
   mannosylinositol phosphorylceramide B' (C24) [Golgi] + 1-phosphatidyl-1D-myo-inositol (1-18:1, 2-16:1) [Golgi membrane] => inositol phosphomannosylinositol phosphoceramide B' (C24) [Golgi] + diglyceride (1-18:1, 2-16:1) [Golgi membrane]
   Genes: IPT1
   Evidence: PMID 18296751, 9368028

21. inositolphosphotransferase (PI (1-16:0, 2-18:1) MIPC-B' (C24)) (r_3368), EC 2.-.-.-
   mannosylinositol phosphorylceramide B' (C24) [Golgi] + 1-phosphatidyl-1D-myo-inositol (1-16:0, 2-18:1) [Golgi membrane] => inositol phosphomannosylinositol phosphoceramide B' (C24) [Golgi] + diglyceride (1-16:0, 2-18:1) [Golgi membrane]
   Genes: IPT1
   Evidence: PMID 18296751, 9368028

22. inositolphosphotransferase (PI (1-16:1, 2-18:1) MIPC-B' (C24)) (r_3369), EC 2.-.-.-
   mannosylinositol phosphorylceramide B' (C24) [Golgi] + 1-phosphatidyl-1D-myo-inositol (1-16:1, 2-18:1) [Golgi membrane] => inositol phosphomannosylinositol phosphoceramide B' (C24) [Golgi] + diglyceride (1-16:1, 2-18:1) [Golgi membrane]
   Genes: IPT1
   Evidence: PMID 18296751, 9368028

23. inositolphosphotransferase (PI (1-18:0, 2-18:1) MIPC-B' (C24)) (r_3370), EC 2.-.-.-
   mannosylinositol phosphorylceramide B' (C24) [Golgi] + 1-phosphatidyl-1D-myo-inositol (1-18:0, 2-18:1) [Golgi membrane] => inositol phosphomannosylinositol phosphoceramide B' (C24) [Golgi] + diglyceride (1-18:0, 2-18:1) [Golgi membrane]
   Genes: IPT1
   Evidence: PMID 18296751, 9368028

24. inositolphosphotransferase (PI (1-18:1, 2-18:1) MIPC-B' (C24)) (r_3371), EC 2.-.-.-
   mannosylinositol phosphorylceramide B' (C24) [Golgi] + 1-phosphatidyl-1D-myo-inositol (1-18:1, 2-18:1) [Golgi membrane] => inositol phosphomannosylinositol phosphoceramide B' (C24) [Golgi] + diglyceride (1-18:1, 2-18:1) [Golgi membrane]
   Genes: IPT1
   Evidence: PMID 18296751, 9368028

25. inositolphosphotransferase (PI (1-16:0, 2-16:1) MIPC-B' (C26)) (r_3372), EC 2.-.-.-
   mannosylinositol phosphorylceramide B' (C26) [Golgi] + 1-phosphatidyl-1D-myo-inositol (1-16:0, 2-16:1) [Golgi membrane] => inositol phosphomannosylinositol phosphoceramide B' (C26) [Golgi] + diglyceride (1-16:0, 2-16:1) [Golgi membrane]
   Genes: IPT1
   Evidence: PMID 18296751, 9368028

26. inositolphosphotransferase (PI (1-16:1, 2-16:1) MIPC-B' (C26)) (r_3373), EC 2.-.-.-
   mannosylinositol phosphorylceramide B' (C26) [Golgi] + 1-phosphatidyl-1D-myo-inositol (1-16:1, 2-16:1) [Golgi membrane] => inositol phosphomannosylinositol phosphoceramide B' (C26) [Golgi] + diglyceride (1-16:1, 2-16:1) [Golgi membrane]
   Genes: IPT1
   Evidence: PMID 18296751, 9368028

27. inositolphosphotransferase (PI (1-18:0, 2-16:1) MIPC-B' (C26)) (r_3374), EC 2.-.-.-
   mannosylinositol phosphorylceramide B' (C26) [Golgi] + 1-phosphatidyl-1D-myo-inositol (1-18:0, 2-16:1) [Golgi membrane] => inositol phosphomannosylinositol phosphoceramide B' (C26) [Golgi] + diglyceride (1-18:0, 2-16:1) [Golgi membrane]
   Genes: IPT1
   Evidence: PMID 18296751, 9368028

28. inositolphosphotransferase (PI (1-18:1, 2-16:1) MIPC-B' (C26)) (r_3375), EC 2.-.-.-
   mannosylinositol phosphorylceramide B' (C26) [Golgi] + 1-phosphatidyl-1D-myo-inositol (1-18:1, 2-16:1) [Golgi membrane] => inositol phosphomannosylinositol phosphoceramide B' (C26) [Golgi] + diglyceride (1-18:1, 2-16:1) [Golgi membrane]
   Genes: IPT1
   Evidence: PMID 18296751, 9368028

29. inositolphosphotransferase (PI (1-16:0, 2-18:1) MIPC-B' (C26)) (r_3376), EC 2.-.-.-
   mannosylinositol phosphorylceramide B' (C26) [Golgi] + 1-phosphatidyl-1D-myo-inositol (1-16:0, 2-18:1) [Golgi membrane] => inositol phosphomannosylinositol phosphoceramide B' (C26) [Golgi] + diglyceride (1-16:0, 2-18:1) [Golgi membrane]
   Genes: IPT1
   Evidence: PMID 18296751, 9368028

30. inositolphosphotransferase (PI (1-16:1, 2-18:1) MIPC-B' (C26)) (r_3377), EC 2.-.-.-
   mannosylinositol phosphorylceramide B' (C26) [Golgi] + 1-phosphatidyl-1D-myo-inositol (1-16:1, 2-18:1) [Golgi membrane] => inositol phosphomannosylinositol phosphoceramide B' (C26) [Golgi] + diglyceride (1-16:1, 2-18:1) [Golgi membrane]
   Genes: IPT1
   Evidence: PMID 18296751, 9368028

31. inositolphosphotransferase (PI (1-18:0, 2-18:1) MIPC-B' (C26)) (r_3378), EC 2.-.-.-
   mannosylinositol phosphorylceramide B' (C26) [Golgi] + 1-phosphatidyl-1D-myo-inositol (1-18:0, 2-18:1) [Golgi membrane] => inositol phosphomannosylinositol phosphoceramide B' (C26) [Golgi] + diglyceride (1-18:0, 2-18:1) [Golgi membrane]
   Genes: IPT1
   Evidence: PMID 18296751, 9368028

32. inositolphosphotransferase (PI (1-18:1, 2-18:1) MIPC-B' (C26)) (r_3379), EC 2.-.-.-
   mannosylinositol phosphorylceramide B' (C26) [Golgi] + 1-phosphatidyl-1D-myo-inositol (1-18:1, 2-18:1) [Golgi membrane] => inositol phosphomannosylinositol phosphoceramide B' (C26) [Golgi] + diglyceride (1-18:1, 2-18:1) [Golgi membrane]
   Genes: IPT1
   Evidence: PMID 18296751, 9368028

33. inositolphosphotransferase (PI (1-16:0, 2-16:1) MIPC-B (C24)) (r_3380), EC 2.-.-.-
   mannosylinositol phosphorylceramide B (C24) [Golgi] + 1-phosphatidyl-1D-myo-inositol (1-16:0, 2-16:1) [Golgi membrane] => inositol phosphomannosylinositol phosphoceramide B (C24) [Golgi] + diglyceride (1-16:0, 2-16:1) [Golgi membrane]
   Genes: IPT1
   Evidence: PMID 18296751, 9368028

34. inositolphosphotransferase (PI (1-16:1, 2-16:1) MIPC-B (C24)) (r_3381), EC 2.-.-.-
   mannosylinositol phosphorylceramide B (C24) [Golgi] + 1-phosphatidyl-1D-myo-inositol (1-16:1, 2-16:1) [Golgi membrane] => inositol phosphomannosylinositol phosphoceramide B (C24) [Golgi] + diglyceride (1-16:1, 2-16:1) [Golgi membrane]
   Genes: IPT1
   Evidence: PMID 18296751, 9368028

35. inositolphosphotransferase (PI (1-18:0, 2-16:1) MIPC-B (C24)) (r_3382), EC 2.-.-.-
   mannosylinositol phosphorylceramide B (C24) [Golgi] + 1-phosphatidyl-1D-myo-inositol (1-18:0, 2-16:1) [Golgi membrane] => inositol phosphomannosylinositol phosphoceramide B (C24) [Golgi] + diglyceride (1-18:0, 2-16:1) [Golgi membrane]
   Genes: IPT1
   Evidence: PMID 18296751, 9368028

36. inositolphosphotransferase (PI (1-18:1, 2-16:1) MIPC-B (C24)) (r_3383), EC 2.-.-.-
   mannosylinositol phosphorylceramide B (C24) [Golgi] + 1-phosphatidyl-1D-myo-inositol (1-18:1, 2-16:1) [Golgi membrane] => inositol phosphomannosylinositol phosphoceramide B (C24) [Golgi] + diglyceride (1-18:1, 2-16:1) [Golgi membrane]
   Genes: IPT1
   Evidence: PMID 18296751, 9368028

37. inositolphosphotransferase (PI (1-16:0, 2-18:1) MIPC-B (C24)) (r_3384), EC 2.-.-.-
   mannosylinositol phosphorylceramide B (C24) [Golgi] + 1-phosphatidyl-1D-myo-inositol (1-16:0, 2-18:1) [Golgi membrane] => inositol phosphomannosylinositol phosphoceramide B (C24) [Golgi] + diglyceride (1-16:0, 2-18:1) [Golgi membrane]
   Genes: IPT1
   Evidence: PMID 18296751, 9368028

38. inositolphosphotransferase (PI (1-16:1, 2-18:1) MIPC-B (C24)) (r_3385), EC 2.-.-.-
   mannosylinositol phosphorylceramide B (C24) [Golgi] + 1-phosphatidyl-1D-myo-inositol (1-16:1, 2-18:1) [Golgi membrane] => inositol phosphomannosylinositol phosphoceramide B (C24) [Golgi] + diglyceride (1-16:1, 2-18:1) [Golgi membrane]
   Genes: IPT1
   Evidence: PMID 18296751, 9368028

39. inositolphosphotransferase (PI (1-18:0, 2-18:1) MIPC-B (C24)) (r_3386), EC 2.-.-.-
   mannosylinositol phosphorylceramide B (C24) [Golgi] + 1-phosphatidyl-1D-myo-inositol (1-18:0, 2-18:1) [Golgi membrane] => inositol phosphomannosylinositol phosphoceramide B (C24) [Golgi] + diglyceride (1-18:0, 2-18:1) [Golgi membrane]
   Genes: IPT1
   Evidence: PMID 18296751, 9368028

40. inositolphosphotransferase (PI (1-18:1, 2-18:1) MIPC-B (C24)) (r_3387), EC 2.-.-.-
   mannosylinositol phosphorylceramide B (C24) [Golgi] + 1-phosphatidyl-1D-myo-inositol (1-18:1, 2-18:1) [Golgi membrane] => inositol phosphomannosylinositol phosphoceramide B (C24) [Golgi] + diglyceride (1-18:1, 2-18:1) [Golgi membrane]
   Genes: IPT1
   Evidence: PMID 18296751, 9368028

41. inositolphosphotransferase (PI (1-16:0, 2-16:1) MIPC-B (C26)) (r_3388), EC 2.-.-.-
   mannosylinositol phosphorylceramide B (C26) [Golgi] + 1-phosphatidyl-1D-myo-inositol (1-16:0, 2-16:1) [Golgi membrane] => inositol phosphomannosylinositol phosphoceramide B (C26) [Golgi] + diglyceride (1-16:0, 2-16:1) [Golgi membrane]
   Genes: IPT1
   Evidence: PMID 18296751, 9368028

42. inositolphosphotransferase (PI (1-16:1, 2-16:1) MIPC-B (C26)) (r_3389), EC 2.-.-.-
   mannosylinositol phosphorylceramide B (C26) [Golgi] + 1-phosphatidyl-1D-myo-inositol (1-16:1, 2-16:1) [Golgi membrane] => inositol phosphomannosylinositol phosphoceramide B (C26) [Golgi] + diglyceride (1-16:1, 2-16:1) [Golgi membrane]
   Genes: IPT1
   Evidence: PMID 18296751, 9368028

43. inositolphosphotransferase (PI (1-18:0, 2-16:1) MIPC-B (C26)) (r_3390), EC 2.-.-.-
   mannosylinositol phosphorylceramide B (C26) [Golgi] + 1-phosphatidyl-1D-myo-inositol (1-18:0, 2-16:1) [Golgi membrane] => inositol phosphomannosylinositol phosphoceramide B (C26) [Golgi] + diglyceride (1-18:0, 2-16:1) [Golgi membrane]
   Genes: IPT1
   Evidence: PMID 18296751, 9368028

44. inositolphosphotransferase (PI (1-18:1, 2-16:1) MIPC-B (C26)) (r_3391), EC 2.-.-.-
   mannosylinositol phosphorylceramide B (C26) [Golgi] + 1-phosphatidyl-1D-myo-inositol (1-18:1, 2-16:1) [Golgi membrane] => inositol phosphomannosylinositol phosphoceramide B (C26) [Golgi] + diglyceride (1-18:1, 2-16:1) [Golgi membrane]
   Genes: IPT1
   Evidence: PMID 18296751, 9368028

45. inositolphosphotransferase (PI (1-16:0, 2-18:1) MIPC-B (C26)) (r_3392), EC 2.-.-.-
   mannosylinositol phosphorylceramide B (C26) [Golgi] + 1-phosphatidyl-1D-myo-inositol (1-16:0, 2-18:1) [Golgi membrane] => inositol phosphomannosylinositol phosphoceramide B (C26) [Golgi] + diglyceride (1-16:0, 2-18:1) [Golgi membrane]
   Genes: IPT1
   Evidence: PMID 18296751, 9368028

46. inositolphosphotransferase (PI (1-16:1, 2-18:1) MIPC-B (C26)) (r_3393), EC 2.-.-.-
   mannosylinositol phosphorylceramide B (C26) [Golgi] + 1-phosphatidyl-1D-myo-inositol (1-16:1, 2-18:1) [Golgi membrane] => inositol phosphomannosylinositol phosphoceramide B (C26) [Golgi] + diglyceride (1-16:1, 2-18:1) [Golgi membrane]
   Genes: IPT1
   Evidence: PMID 18296751, 9368028

47. inositolphosphotransferase (PI (1-18:0, 2-18:1) MIPC-B (C26)) (r_3394), EC 2.-.-.-
   mannosylinositol phosphorylceramide B (C26) [Golgi] + 1-phosphatidyl-1D-myo-inositol (1-18:0, 2-18:1) [Golgi membrane] => inositol phosphomannosylinositol phosphoceramide B (C26) [Golgi] + diglyceride (1-18:0, 2-18:1) [Golgi membrane]
   Genes: IPT1
   Evidence: PMID 18296751, 9368028

48. inositolphosphotransferase (PI (1-18:1, 2-18:1) MIPC-B (C26)) (r_3395), EC 2.-.-.-
   mannosylinositol phosphorylceramide B (C26) [Golgi] + 1-phosphatidyl-1D-myo-inositol (1-18:1, 2-18:1) [Golgi membrane] => inositol phosphomannosylinositol phosphoceramide B (C26) [Golgi] + diglyceride (1-18:1, 2-18:1) [Golgi membrane]
   Genes: IPT1
   Evidence: PMID 18296751, 9368028

49. inositolphosphotransferase (PI (1-16:0, 2-16:1) MIPC-C (C24)) (r_3396), EC 2.-.-.-
   mannosylinositol phosphorylceramide C (C24) [Golgi] + 1-phosphatidyl-1D-myo-inositol (1-16:0, 2-16:1) [Golgi membrane] => inositol phosphomannosylinositol phosphoceramide C (C24) [Golgi] + diglyceride (1-16:0, 2-16:1) [Golgi membrane]
   Genes: IPT1
   Evidence: PMID 18296751, 9368028

50. inositolphosphotransferase (PI (1-16:1, 2-16:1) MIPC-C (C24)) (r_3397), EC 2.-.-.-
   mannosylinositol phosphorylceramide C (C24) [Golgi] + 1-phosphatidyl-1D-myo-inositol (1-16:1, 2-16:1) [Golgi membrane] => inositol phosphomannosylinositol phosphoceramide C (C24) [Golgi] + diglyceride (1-16:1, 2-16:1) [Golgi membrane]
   Genes: IPT1
   Evidence: PMID 18296751, 9368028

51. inositolphosphotransferase (PI (1-18:0, 2-16:1) MIPC-C (C24)) (r_3398), EC 2.-.-.-
   mannosylinositol phosphorylceramide C (C24) [Golgi] + 1-phosphatidyl-1D-myo-inositol (1-18:0, 2-16:1) [Golgi membrane] => inositol phosphomannosylinositol phosphoceramide C (C24) [Golgi] + diglyceride (1-18:0, 2-16:1) [Golgi membrane]
   Genes: IPT1
   Evidence: PMID 18296751, 9368028

52. inositolphosphotransferase (PI (1-18:1, 2-16:1) MIPC-C (C24)) (r_3399), EC 2.-.-.-
   mannosylinositol phosphorylceramide C (C24) [Golgi] + 1-phosphatidyl-1D-myo-inositol (1-18:1, 2-16:1) [Golgi membrane] => inositol phosphomannosylinositol phosphoceramide C (C24) [Golgi] + diglyceride (1-18:1, 2-16:1) [Golgi membrane]
   Genes: IPT1
   Evidence: PMID 18296751, 9368028

53. inositolphosphotransferase (PI (1-16:0, 2-18:1) MIPC-C (C24)) (r_3400), EC 2.-.-.-
   mannosylinositol phosphorylceramide C (C24) [Golgi] + 1-phosphatidyl-1D-myo-inositol (1-16:0, 2-18:1) [Golgi membrane] => inositol phosphomannosylinositol phosphoceramide C (C24) [Golgi] + diglyceride (1-16:0, 2-18:1) [Golgi membrane]
   Genes: IPT1
   Evidence: PMID 18296751, 9368028

54. inositolphosphotransferase (PI (1-16:1, 2-18:1) MIPC-C (C24)) (r_3401), EC 2.-.-.-
   mannosylinositol phosphorylceramide C (C24) [Golgi] + 1-phosphatidyl-1D-myo-inositol (1-16:1, 2-18:1) [Golgi membrane] => inositol phosphomannosylinositol phosphoceramide C (C24) [Golgi] + diglyceride (1-16:1, 2-18:1) [Golgi membrane]
   Genes: IPT1
   Evidence: PMID 18296751, 9368028

55. inositolphosphotransferase (PI (1-18:0, 2-18:1) MIPC-C (C24)) (r_3402), EC 2.-.-.-
   mannosylinositol phosphorylceramide C (C24) [Golgi] + 1-phosphatidyl-1D-myo-inositol (1-18:0, 2-18:1) [Golgi membrane] => inositol phosphomannosylinositol phosphoceramide C (C24) [Golgi] + diglyceride (1-18:0, 2-18:1) [Golgi membrane]
   Genes: IPT1
   Evidence: PMID 18296751, 9368028

56. inositolphosphotransferase (PI (1-18:1, 2-18:1) MIPC-C (C24)) (r_3403), EC 2.-.-.-
   mannosylinositol phosphorylceramide C (C24) [Golgi] + 1-phosphatidyl-1D-myo-inositol (1-18:1, 2-18:1) [Golgi membrane] => inositol phosphomannosylinositol phosphoceramide C (C24) [Golgi] + diglyceride (1-18:1, 2-18:1) [Golgi membrane]
   Genes: IPT1
   Evidence: PMID 18296751, 9368028

57. inositolphosphotransferase (PI (1-16:0, 2-16:1) MIPC-C (C26)) (r_3404), EC 2.-.-.-
   mannosylinositol phosphorylceramide C (C26) [Golgi] + 1-phosphatidyl-1D-myo-inositol (1-16:0, 2-16:1) [Golgi membrane] => inositol phosphomannosylinositol phosphoceramide C (C26) [Golgi] + diglyceride (1-16:0, 2-16:1) [Golgi membrane]
   Genes: IPT1
   Evidence: PMID 18296751, 9368028

58. inositolphosphotransferase (PI (1-16:1, 2-16:1) MIPC-C (C26)) (r_3405), EC 2.-.-.-
   mannosylinositol phosphorylceramide C (C26) [Golgi] + 1-phosphatidyl-1D-myo-inositol (1-16:1, 2-16:1) [Golgi membrane] => inositol phosphomannosylinositol phosphoceramide C (C26) [Golgi] + diglyceride (1-16:1, 2-16:1) [Golgi membrane]
   Genes: IPT1
   Evidence: PMID 18296751, 9368028

59. inositolphosphotransferase (PI (1-18:0, 2-16:1) MIPC-C (C26)) (r_3406), EC 2.-.-.-
   mannosylinositol phosphorylceramide C (C26) [Golgi] + 1-phosphatidyl-1D-myo-inositol (1-18:0, 2-16:1) [Golgi membrane] => inositol phosphomannosylinositol phosphoceramide C (C26) [Golgi] + diglyceride (1-18:0, 2-16:1) [Golgi membrane]
   Genes: IPT1
   Evidence: PMID 18296751, 9368028

60. inositolphosphotransferase (PI (1-18:1, 2-16:1) MIPC-C (C26)) (r_3407), EC 2.-.-.-
   mannosylinositol phosphorylceramide C (C26) [Golgi] + 1-phosphatidyl-1D-myo-inositol (1-18:1, 2-16:1) [Golgi membrane] => inositol phosphomannosylinositol phosphoceramide C (C26) [Golgi] + diglyceride (1-18:1, 2-16:1) [Golgi membrane]
   Genes: IPT1
   Evidence: PMID 18296751, 9368028

61. inositolphosphotransferase (PI (1-16:0, 2-18:1) MIPC-C (C26)) (r_3408), EC 2.-.-.-
   mannosylinositol phosphorylceramide C (C26) [Golgi] + 1-phosphatidyl-1D-myo-inositol (1-16:0, 2-18:1) [Golgi membrane] => inositol phosphomannosylinositol phosphoceramide C (C26) [Golgi] + diglyceride (1-16:0, 2-18:1) [Golgi membrane]
   Genes: IPT1
   Evidence: PMID 18296751, 9368028

62. inositolphosphotransferase (PI (1-16:1, 2-18:1) MIPC-C (C26)) (r_3409), EC 2.-.-.-
   mannosylinositol phosphorylceramide C (C26) [Golgi] + 1-phosphatidyl-1D-myo-inositol (1-16:1, 2-18:1) [Golgi membrane] => inositol phosphomannosylinositol phosphoceramide C (C26) [Golgi] + diglyceride (1-16:1, 2-18:1) [Golgi membrane]
   Genes: IPT1
   Evidence: PMID 18296751, 9368028

63. inositolphosphotransferase (PI (1-18:0, 2-18:1) MIPC-C (C26)) (r_3410), EC 2.-.-.-
   mannosylinositol phosphorylceramide C (C26) [Golgi] + 1-phosphatidyl-1D-myo-inositol (1-18:0, 2-18:1) [Golgi membrane] => inositol phosphomannosylinositol phosphoceramide C (C26) [Golgi] + diglyceride (1-18:0, 2-18:1) [Golgi membrane]
   Genes: IPT1
   Evidence: PMID 18296751, 9368028

64. inositolphosphotransferase (PI (1-18:1, 2-18:1) MIPC-C (C26)) (r_3411), EC 2.-.-.-
   mannosylinositol phosphorylceramide C (C26) [Golgi] + 1-phosphatidyl-1D-myo-inositol (1-18:1, 2-18:1) [Golgi membrane] => inositol phosphomannosylinositol phosphoceramide C (C26) [Golgi] + diglyceride (1-18:1, 2-18:1) [Golgi membrane]
   Genes: IPT1
   Evidence: PMID 18296751, 9368028

65. inositolphosphotransferase (PI (1-16:0, 2-16:1) MIPC-D (C24)) (r_3412), EC 2.-.-.-
   mannosylinositol phosphorylceramide D (C24) [Golgi] + 1-phosphatidyl-1D-myo-inositol (1-16:0, 2-16:1) [Golgi membrane] => inositol phosphomannosylinositol phosphoceramide D (C24) [Golgi] + diglyceride (1-16:0, 2-16:1) [Golgi membrane]
   Genes: IPT1
   Evidence: PMID 18296751, 9368028

66. inositolphosphotransferase (PI (1-16:1, 2-16:1) MIPC-D (C24)) (r_3413), EC 2.-.-.-
   mannosylinositol phosphorylceramide D (C24) [Golgi] + 1-phosphatidyl-1D-myo-inositol (1-16:1, 2-16:1) [Golgi membrane] => inositol phosphomannosylinositol phosphoceramide D (C24) [Golgi] + diglyceride (1-16:1, 2-16:1) [Golgi membrane]
   Genes: IPT1
   Evidence: PMID 18296751, 9368028

67. inositolphosphotransferase (PI (1-18:0, 2-16:1) MIPC-D (C24)) (r_3414), EC 2.-.-.-
   mannosylinositol phosphorylceramide D (C24) [Golgi] + 1-phosphatidyl-1D-myo-inositol (1-18:0, 2-16:1) [Golgi membrane] => inositol phosphomannosylinositol phosphoceramide D (C24) [Golgi] + diglyceride (1-18:0, 2-16:1) [Golgi membrane]
   Genes: IPT1
   Evidence: PMID 18296751, 9368028

68. inositolphosphotransferase (PI (1-18:1, 2-16:1) MIPC-D (C24)) (r_3415), EC 2.-.-.-
   mannosylinositol phosphorylceramide D (C24) [Golgi] + 1-phosphatidyl-1D-myo-inositol (1-18:1, 2-16:1) [Golgi membrane] => inositol phosphomannosylinositol phosphoceramide D (C24) [Golgi] + diglyceride (1-18:1, 2-16:1) [Golgi membrane]
   Genes: IPT1
   Evidence: PMID 18296751, 9368028

69. inositolphosphotransferase (PI (1-16:0, 2-18:1) MIPC-D (C24)) (r_3416), EC 2.-.-.-
   mannosylinositol phosphorylceramide D (C24) [Golgi] + 1-phosphatidyl-1D-myo-inositol (1-16:0, 2-18:1) [Golgi membrane] => inositol phosphomannosylinositol phosphoceramide D (C24) [Golgi] + diglyceride (1-16:0, 2-18:1) [Golgi membrane]
   Genes: IPT1
   Evidence: PMID 18296751, 9368028

70. inositolphosphotransferase (PI (1-16:1, 2-18:1) MIPC-D (C24)) (r_3417), EC 2.-.-.-
   mannosylinositol phosphorylceramide D (C24) [Golgi] + 1-phosphatidyl-1D-myo-inositol (1-16:1, 2-18:1) [Golgi membrane] => inositol phosphomannosylinositol phosphoceramide D (C24) [Golgi] + diglyceride (1-16:1, 2-18:1) [Golgi membrane]
   Genes: IPT1
   Evidence: PMID 18296751, 9368028

71. inositolphosphotransferase (PI (1-18:0, 2-18:1) MIPC-D (C24)) (r_3418), EC 2.-.-.-
   mannosylinositol phosphorylceramide D (C24) [Golgi] + 1-phosphatidyl-1D-myo-inositol (1-18:0, 2-18:1) [Golgi membrane] => inositol phosphomannosylinositol phosphoceramide D (C24) [Golgi] + diglyceride (1-18:0, 2-18:1) [Golgi membrane]
   Genes: IPT1
   Evidence: PMID 18296751, 9368028

72. inositolphosphotransferase (PI (1-18:1, 2-18:1) MIPC-D (C24)) (r_3419), EC 2.-.-.-
   mannosylinositol phosphorylceramide D (C24) [Golgi] + 1-phosphatidyl-1D-myo-inositol (1-18:1, 2-18:1) [Golgi membrane] => inositol phosphomannosylinositol phosphoceramide D (C24) [Golgi] + diglyceride (1-18:1, 2-18:1) [Golgi membrane]
   Genes: IPT1
   Evidence: PMID 18296751, 9368028

73. inositolphosphotransferase (PI (1-16:0, 2-16:1) MIPC-D (C26)) (r_3420), EC 2.-.-.-
   mannosylinositol phosphorylceramide D (C26) [Golgi] + 1-phosphatidyl-1D-myo-inositol (1-16:0, 2-16:1) [Golgi membrane] => inositol phosphomannosylinositol phosphoceramide D (C26) [Golgi] + diglyceride (1-16:0, 2-16:1) [Golgi membrane]
   Genes: IPT1
   Evidence: PMID 18296751, 9368028

74. inositolphosphotransferase (PI (1-16:1, 2-16:1) MIPC-D (C26)) (r_3421), EC 2.-.-.-
   mannosylinositol phosphorylceramide D (C26) [Golgi] + 1-phosphatidyl-1D-myo-inositol (1-16:1, 2-16:1) [Golgi membrane] => inositol phosphomannosylinositol phosphoceramide D (C26) [Golgi] + diglyceride (1-16:1, 2-16:1) [Golgi membrane]
   Genes: IPT1
   Evidence: PMID 18296751, 9368028

75. inositolphosphotransferase (PI (1-18:0, 2-16:1) MIPC-D (C26)) (r_3422), EC 2.-.-.-
   mannosylinositol phosphorylceramide D (C26) [Golgi] + 1-phosphatidyl-1D-myo-inositol (1-18:0, 2-16:1) [Golgi membrane] => inositol phosphomannosylinositol phosphoceramide D (C26) [Golgi] + diglyceride (1-18:0, 2-16:1) [Golgi membrane]
   Genes: IPT1
   Evidence: PMID 18296751, 9368028